Metabolic pathways - Arachis ipaensis (part 1 of 13)
KEGG pathway aip01100
Organism: Arachis ipaensis (Eukaryotes > Plants > Eudicots > Pea family)
The steps and any description are KEGG's general ones. This genome's genes are matched to them by orthology.
Class: Pathway map

## Fatty acid biosynthesis, elongation (module M00083, complete in this genome)
1. Acetyl-[acyl-carrier protein] + Malonyl-[acyl-carrier protein] <=> Acetoacetyl-[acp]. Acetyl-[acyl-carrier protein] + Malonyl-[acyl-carrier protein] <=> Acetoacetyl-[acp] + CO2 + Acyl-carrier protein (R04355, EC 2.3.1.179). Catalysed by 3-oxoacyl-[acyl-carrier-protein] synthase II: 107625120, 107630510, KASI (107631512), 107638415.
2. Acetoacetyl-[acp] <=> (3R)-3-Hydroxybutanoyl-[acyl-carrier protein]. (3R)-3-Hydroxybutanoyl-[acyl-carrier protein] + NADP+ <=> Acetoacetyl-[acp] + NADPH + H+ (R04533, EC 1.1.1.100). Catalysed by 3-oxoacyl-[acyl-carrier protein] reductase: 107604948, 107604949, 107604951, 107622429, 107632011, 110262499.
3. (3R)-3-Hydroxybutanoyl-[acyl-carrier protein] <=> But-2-enoyl-[acyl-carrier protein]. (3R)-3-Hydroxybutanoyl-[acyl-carrier protein] <=> But-2-enoyl-[acyl-carrier protein] + H2O (R04428, EC 4.2.1.59). Catalysed by 3-hydroxyacyl-[acyl-carrier-protein] dehydratase: 107622377, 107631623.
4. But-2-enoyl-[acyl-carrier protein] <=> Butyryl-[acp]. Butyryl-[acp] + NAD+ <=> But-2-enoyl-[acyl-carrier protein] + NADH + H+ (R04429, EC 1.3.1.9). Catalysed by enoyl-[acyl-carrier protein] reductase I: MOD1 (107609228). Alternatively: Butyryl-[acp] + NADP+ <=> But-2-enoyl-[acyl-carrier protein] + NADPH + H+ (R04430, EC 1.3.1.10, 1.3.1.-). Catalysed by enoyl-[acyl-carrier protein] reductase I: MOD1; mitochondrial enoyl-[acyl-carrier protein] reductase / trans-2-enoyl-CoA reductase: 107614128.
5. Butyryl-[acp] + Malonyl-[acyl-carrier protein] <=> 3-Oxohexanoyl-[acp]. Butyryl-[acp] + Malonyl-[acyl-carrier protein] <=> 3-Oxohexanoyl-[acp] + CO2 + Acyl-carrier protein (R04952, EC 2.3.1.179). Catalysed by 3-oxoacyl-[acyl-carrier-protein] synthase II: 107625120, 107630510, KASI, 107638415.
6. 3-Oxohexanoyl-[acp] <=> (3R)-3-Hydroxyhexanoyl-[acyl-carrier protein]. (3R)-3-Hydroxyhexanoyl-[acyl-carrier protein] + NADP+ <=> 3-Oxohexanoyl-[acp] + NADPH + H+ (R04953, EC 1.1.1.100). Catalysed by 3-oxoacyl-[acyl-carrier protein] reductase: 107604948, 107604949, 107604951, 107622429, 107632011, 110262499.
7. (3R)-3-Hydroxyhexanoyl-[acyl-carrier protein] <=> trans-Hex-2-enoyl-[acp]. (3R)-3-Hydroxyhexanoyl-[acyl-carrier protein] <=> trans-Hex-2-enoyl-[acp] + H2O (R04954, EC 4.2.1.59). Catalysed by 3-hydroxyacyl-[acyl-carrier-protein] dehydratase: 107622377, 107631623.
8. trans-Hex-2-enoyl-[acp] <=> Hexanoyl-[acp]. Hexanoyl-[acp] + NAD+ <=> trans-Hex-2-enoyl-[acp] + NADH + H+ (R04955, EC 1.3.1.9). Catalysed by enoyl-[acyl-carrier protein] reductase I: MOD1. Alternatively: Hexanoyl-[acp] + NADP+ <=> trans-Hex-2-enoyl-[acp] + NADPH + H+ (R04956, EC 1.3.1.10, 1.3.1.-). Catalysed by enoyl-[acyl-carrier protein] reductase I: MOD1; mitochondrial enoyl-[acyl-carrier protein] reductase / trans-2-enoyl-CoA reductase: 107614128.
9. Hexanoyl-[acp] + Malonyl-[acyl-carrier protein] <=> 3-Oxooctanoyl-[acp]. Hexanoyl-[acp] + Malonyl-[acyl-carrier protein] <=> 3-Oxooctanoyl-[acp] + CO2 + Acyl-carrier protein (R04957, EC 2.3.1.179). Catalysed by 3-oxoacyl-[acyl-carrier-protein] synthase II: 107625120, 107630510, KASI, 107638415.
10. 3-Oxooctanoyl-[acp] <=> (3R)-3-Hydroxyoctanoyl-[acyl-carrier protein]. (3R)-3-Hydroxyoctanoyl-[acyl-carrier protein] + NADP+ <=> 3-Oxooctanoyl-[acp] + NADPH + H+ (R04536, EC 1.1.1.100). Catalysed by 3-oxoacyl-[acyl-carrier protein] reductase: 107604948, 107604949, 107604951, 107622429, 107632011, 110262499.
11. (3R)-3-Hydroxyoctanoyl-[acyl-carrier protein] <=> trans-Oct-2-enoyl-[acp]. (3R)-3-Hydroxyoctanoyl-[acyl-carrier protein] <=> trans-Oct-2-enoyl-[acp] + H2O (R04537, EC 4.2.1.59). Catalysed by 3-hydroxyacyl-[acyl-carrier-protein] dehydratase: 107622377, 107631623.
12. trans-Oct-2-enoyl-[acp] <=> Octanoyl-[acp]. Octanoyl-[acp] + NAD+ <=> trans-Oct-2-enoyl-[acp] + NADH + H+ (R04958, EC 1.3.1.9). Catalysed by enoyl-[acyl-carrier protein] reductase I: MOD1. Alternatively: Octanoyl-[acp] + NADP+ <=> trans-Oct-2-enoyl-[acp] + NADPH + H+ (R04959, EC 1.3.1.10, 1.3.1.-). Catalysed by enoyl-[acyl-carrier protein] reductase I: MOD1; mitochondrial enoyl-[acyl-carrier protein] reductase / trans-2-enoyl-CoA reductase: 107614128.
13. Octanoyl-[acp] + Malonyl-[acyl-carrier protein] <=> 3-Oxodecanoyl-[acp]. Octanoyl-[acp] + Malonyl-[acyl-carrier protein] <=> 3-Oxodecanoyl-[acp] + CO2 + Acyl-carrier protein (R04960, EC 2.3.1.179). Catalysed by 3-oxoacyl-[acyl-carrier-protein] synthase II: 107625120, 107630510, KASI, 107638415.
14. 3-Oxodecanoyl-[acp] <=> (3R)-3-Hydroxydecanoyl-[acyl-carrier protein]. (3R)-3-Hydroxydecanoyl-[acyl-carrier protein] + NADP+ <=> 3-Oxodecanoyl-[acp] + NADPH (R04534, EC 1.1.1.100). Catalysed by 3-oxoacyl-[acyl-carrier protein] reductase: 107604948, 107604949, 107604951, 107622429, 107632011, 110262499.
15. (3R)-3-Hydroxydecanoyl-[acyl-carrier protein] <=> trans-Dec-2-enoyl-[acp]. (3R)-3-Hydroxydecanoyl-[acyl-carrier protein] <=> trans-Dec-2-enoyl-[acp] + H2O (R04535, EC 4.2.1.59). Catalysed by 3-hydroxyacyl-[acyl-carrier-protein] dehydratase: 107622377, 107631623.
16. trans-Dec-2-enoyl-[acp] <=> Decanoyl-[acp]. Decanoyl-[acp] + NAD+ <=> trans-Dec-2-enoyl-[acp] + NADH + H+ (R04961, EC 1.3.1.9). Catalysed by enoyl-[acyl-carrier protein] reductase I: MOD1. Alternatively: Decanoyl-[acp] + NADP+ <=> trans-Dec-2-enoyl-[acp] + NADPH + H+ (R04962, EC 1.3.1.10, 1.3.1.-). Catalysed by enoyl-[acyl-carrier protein] reductase I: MOD1; mitochondrial enoyl-[acyl-carrier protein] reductase / trans-2-enoyl-CoA reductase: 107614128.
17. Decanoyl-[acp] + Malonyl-[acyl-carrier protein] <=> 3-Oxododecanoyl-[acp]. Decanoyl-[acp] + Malonyl-[acyl-carrier protein] <=> 3-Oxododecanoyl-[acp] + CO2 + Acyl-carrier protein (R04963, EC 2.3.1.179). Catalysed by 3-oxoacyl-[acyl-carrier-protein] synthase II: 107625120, 107630510, KASI, 107638415.
18. 3-Oxododecanoyl-[acp] <=> (3R)-3-Hydroxydodecanoyl-[acyl-carrier protein]. (3R)-3-Hydroxydodecanoyl-[acyl-carrier protein] + NADP+ <=> 3-Oxododecanoyl-[acp] + NADPH + H+ (R04964, EC 1.1.1.100). Catalysed by 3-oxoacyl-[acyl-carrier protein] reductase: 107604948, 107604949, 107604951, 107622429, 107632011, 110262499.
19. (3R)-3-Hydroxydodecanoyl-[acyl-carrier protein] <=> trans-Dodec-2-enoyl-[acp]. (3R)-3-Hydroxydodecanoyl-[acyl-carrier protein] <=> trans-Dodec-2-enoyl-[acp] + H2O (R04965, EC 4.2.1.59). Catalysed by 3-hydroxyacyl-[acyl-carrier-protein] dehydratase: 107622377, 107631623.
20. trans-Dodec-2-enoyl-[acp] <=> Dodecanoyl-[acyl-carrier protein]. Dodecanoyl-[acyl-carrier protein] + NAD+ <=> trans-Dodec-2-enoyl-[acp] + NADH + H+ (R04724, EC 1.3.1.9). Catalysed by enoyl-[acyl-carrier protein] reductase I: MOD1. Alternatively: Dodecanoyl-[acyl-carrier protein] + NADP+ <=> trans-Dodec-2-enoyl-[acp] + NADPH + H+ (R04725, EC 1.3.1.10, 1.3.1.-). Catalysed by enoyl-[acyl-carrier protein] reductase I: MOD1; mitochondrial enoyl-[acyl-carrier protein] reductase / trans-2-enoyl-CoA reductase: 107614128.
21. Dodecanoyl-[acyl-carrier protein] + Malonyl-[acyl-carrier protein] <=> 3-Oxotetradecanoyl-[acp]. Dodecanoyl-[acyl-carrier protein] + Malonyl-[acyl-carrier protein] <=> 3-Oxotetradecanoyl-[acp] + CO2 + Acyl-carrier protein (R04726, EC 2.3.1.179). Catalysed by 3-oxoacyl-[acyl-carrier-protein] synthase II: 107625120, 107630510, KASI, 107638415.
22. 3-Oxotetradecanoyl-[acp] <=> (3R)-3-Hydroxytetradecanoyl-[acyl-carrier protein]. (3R)-3-Hydroxytetradecanoyl-[acyl-carrier protein] + NADP+ <=> 3-Oxotetradecanoyl-[acp] + NADPH + H+ (R04566, EC 1.1.1.100). Catalysed by 3-oxoacyl-[acyl-carrier protein] reductase: 107604948, 107604949, 107604951, 107622429, 107632011, 110262499.
23. (3R)-3-Hydroxytetradecanoyl-[acyl-carrier protein] <=> trans-Tetradec-2-enoyl-[acp]. (3R)-3-Hydroxytetradecanoyl-[acyl-carrier protein] <=> trans-Tetradec-2-enoyl-[acp] + H2O (R04568, EC 4.2.1.59). Catalysed by 3-hydroxyacyl-[acyl-carrier-protein] dehydratase: 107622377, 107631623.
24. trans-Tetradec-2-enoyl-[acp] <=> Tetradecanoyl-[acp]. Tetradecanoyl-[acp] + NAD+ <=> trans-Tetradec-2-enoyl-[acp] + NADH + H+ (R04966, EC 1.3.1.9). Catalysed by enoyl-[acyl-carrier protein] reductase I: MOD1. Alternatively: Tetradecanoyl-[acp] + NADP+ <=> trans-Tetradec-2-enoyl-[acp] + NADPH + H+ (R04967, EC 1.3.1.10, 1.3.1.-). Catalysed by enoyl-[acyl-carrier protein] reductase I: MOD1; mitochondrial enoyl-[acyl-carrier protein] reductase / trans-2-enoyl-CoA reductase: 107614128.
25. Tetradecanoyl-[acp] + Malonyl-[acyl-carrier protein] <=> 3-Oxohexadecanoyl-[acp]. Tetradecanoyl-[acp] + Malonyl-[acyl-carrier protein] <=> 3-Oxohexadecanoyl-[acp] + CO2 + Acyl-carrier protein (R04968, EC 2.3.1.179). Catalysed by 3-oxoacyl-[acyl-carrier-protein] synthase II: 107625120, 107630510, KASI, 107638415.
26. 3-Oxohexadecanoyl-[acp] <=> (3R)-3-Hydroxypalmitoyl-[acyl-carrier protein]. (3R)-3-Hydroxypalmitoyl-[acyl-carrier protein] + NADP+ <=> 3-Oxohexadecanoyl-[acp] + NADPH + H+ (R04543, EC 1.1.1.100). Catalysed by 3-oxoacyl-[acyl-carrier protein] reductase: 107604948, 107604949, 107604951, 107622429, 107632011, 110262499.
27. (3R)-3-Hydroxypalmitoyl-[acyl-carrier protein] <=> trans-Hexadec-2-enoyl-[acp]. (3R)-3-Hydroxypalmitoyl-[acyl-carrier protein] <=> trans-Hexadec-2-enoyl-[acp] + H2O (R04544, EC 4.2.1.59). Catalysed by 3-hydroxyacyl-[acyl-carrier-protein] dehydratase: 107622377, 107631623.
28. trans-Hexadec-2-enoyl-[acp] <=> Hexadecanoyl-[acp]. Hexadecanoyl-[acp] + NAD+ <=> trans-Hexadec-2-enoyl-[acp] + NADH + H+ (R04969, EC 1.3.1.9). Catalysed by enoyl-[acyl-carrier protein] reductase I: MOD1. Alternatively: Hexadecanoyl-[acp] + NADP+ <=> trans-Hexadec-2-enoyl-[acp] + NADPH + H+ (R04970, EC 1.3.1.10, 1.3.1.-). Catalysed by enoyl-[acyl-carrier protein] reductase I: MOD1; mitochondrial enoyl-[acyl-carrier protein] reductase / trans-2-enoyl-CoA reductase: 107614128.

## beta-Oxidation (module M00087, complete in this genome)
1. Palmitoyl-CoA <=> trans-Hexadec-2-enoyl-CoA. Palmitoyl-CoA + FAD <=> trans-Hexadec-2-enoyl-CoA + FADH2 (R01279, EC 1.3.3.6, 1.3.8.7). Catalysed by acyl-CoA oxidase: ACX4 (107625761), 107629802, 107629823, ACX2 (107631105), 107642578; acyl-CoA dehydrogenase: IBR3 (107639030).
2. trans-Hexadec-2-enoyl-CoA <=> (S)-3-Hydroxyhexadecanoyl-CoA. (S)-3-Hydroxyhexadecanoyl-CoA <=> trans-Hexadec-2-enoyl-CoA + H2O (R04738, EC 4.2.1.17). Catalysed by enoyl-CoA hydratase: ECHIA (107639255); enoyl-CoA hydratase/3-hydroxyacyl-CoA dehydrogenase: 107636178, MFP2 (107638698), AIM1 (107644391).
3. (S)-3-Hydroxyhexadecanoyl-CoA <=> 3-Oxopalmitoyl-CoA. (S)-3-Hydroxyhexadecanoyl-CoA + NAD+ <=> 3-Oxopalmitoyl-CoA + NADH + H+ (R04737, EC 1.1.1.211, 1.1.1.35). Catalysed by enoyl-CoA hydratase/3-hydroxyacyl-CoA dehydrogenase: 107636178, MFP2, AIM1.
4. 3-Oxopalmitoyl-CoA <=> Tetradecanoyl-CoA + Acetyl-CoA. Tetradecanoyl-CoA + Acetyl-CoA <=> CoA + 3-Oxopalmitoyl-CoA (R03991, EC 2.3.1.16). Catalysed by acetyl-CoA acyltransferase 1: 107625546, 107627493.
5. Tetradecanoyl-CoA <=> trans-Tetradec-2-enoyl-CoA. Tetradecanoyl-CoA + FAD <=> trans-Tetradec-2-enoyl-CoA + FADH2 (R03990, EC 1.3.3.6, 1.3.8.7). Catalysed by acyl-CoA oxidase: ACX4, 107629802, 107629823, ACX2, 107642578; acyl-CoA dehydrogenase: IBR3.
6. trans-Tetradec-2-enoyl-CoA <=> (S)-3-Hydroxytetradecanoyl-CoA. (S)-3-Hydroxytetradecanoyl-CoA <=> trans-Tetradec-2-enoyl-CoA + H2O (R04740, EC 4.2.1.17). Catalysed by enoyl-CoA hydratase: ECHIA; enoyl-CoA hydratase/3-hydroxyacyl-CoA dehydrogenase: 107636178, MFP2, AIM1.
7. (S)-3-Hydroxytetradecanoyl-CoA <=> 3-Oxotetradecanoyl-CoA. (S)-3-Hydroxytetradecanoyl-CoA + NAD+ <=> 3-Oxotetradecanoyl-CoA + NADH (R04739, EC 1.1.1.211, 1.1.1.35). Catalysed by enoyl-CoA hydratase/3-hydroxyacyl-CoA dehydrogenase: 107636178, MFP2, AIM1.
8. 3-Oxotetradecanoyl-CoA <=> Lauroyl-CoA + Acetyl-CoA. Lauroyl-CoA + Acetyl-CoA <=> CoA + 3-Oxotetradecanoyl-CoA (R03858, EC 2.3.1.16). Catalysed by acetyl-CoA acyltransferase 1: 107625546, 107627493.
9. Lauroyl-CoA <=> 2-trans-Dodecenoyl-CoA. Lauroyl-CoA + FAD <=> 2-trans-Dodecenoyl-CoA + FADH2 (R03857, EC 1.3.3.6, 1.3.8.7). Catalysed by acyl-CoA oxidase: ACX4, 107629802, 107629823, ACX2, 107642578; acyl-CoA dehydrogenase: IBR3.
10. 2-trans-Dodecenoyl-CoA <=> (S)-3-Hydroxydodecanoyl-CoA. (S)-3-Hydroxydodecanoyl-CoA <=> 2-trans-Dodecenoyl-CoA + H2O (R04170, EC 4.2.1.17). Catalysed by enoyl-CoA hydratase: ECHIA; enoyl-CoA hydratase/3-hydroxyacyl-CoA dehydrogenase: 107636178, MFP2, AIM1.
11. (S)-3-Hydroxydodecanoyl-CoA <=> 3-Oxododecanoyl-CoA. (S)-3-Hydroxydodecanoyl-CoA + NAD+ <=> 3-Oxododecanoyl-CoA + NADH + H+ (R04741, EC 1.1.1.211, 1.1.1.35). Catalysed by enoyl-CoA hydratase/3-hydroxyacyl-CoA dehydrogenase: 107636178, MFP2, AIM1.
12. 3-Oxododecanoyl-CoA <=> Decanoyl-CoA + Acetyl-CoA. Decanoyl-CoA + Acetyl-CoA <=> CoA + 3-Oxododecanoyl-CoA (R04742, EC 2.3.1.16). Catalysed by acetyl-CoA acyltransferase 1: 107625546, 107627493.
13. Decanoyl-CoA <=> trans-Dec-2-enoyl-CoA. Decanoyl-CoA + FAD <=> trans-Dec-2-enoyl-CoA + FADH2 (R04754, EC 1.3.3.6, 1.3.8.7). Catalysed by acyl-CoA oxidase: ACX4, 107629802, 107629823, ACX2, 107642578; acyl-CoA dehydrogenase: IBR3.
14. trans-Dec-2-enoyl-CoA <=> (S)-Hydroxydecanoyl-CoA. (S)-Hydroxydecanoyl-CoA <=> trans-Dec-2-enoyl-CoA + H2O (R04744, EC 4.2.1.17). Catalysed by enoyl-CoA hydratase: ECHIA; enoyl-CoA hydratase/3-hydroxyacyl-CoA dehydrogenase: 107636178, MFP2, AIM1.
15. (S)-Hydroxydecanoyl-CoA <=> 3-Oxodecanoyl-CoA. (S)-Hydroxydecanoyl-CoA + NAD+ <=> 3-Oxodecanoyl-CoA + NADH + H+ (R04743, EC 1.1.1.211, 1.1.1.35). Catalysed by enoyl-CoA hydratase/3-hydroxyacyl-CoA dehydrogenase: 107636178, MFP2, AIM1.
16. 3-Oxodecanoyl-CoA <=> Octanoyl-CoA + Acetyl-CoA. Octanoyl-CoA + Acetyl-CoA <=> CoA + 3-Oxodecanoyl-CoA (R03778, EC 2.3.1.16). Catalysed by acetyl-CoA acyltransferase 1: 107625546, 107627493.
17. Octanoyl-CoA <=> trans-Oct-2-enoyl-CoA. Octanoyl-CoA + FAD <=> trans-Oct-2-enoyl-CoA + FADH2 (R03777, EC 1.3.3.6, 1.3.8.7). Catalysed by acyl-CoA oxidase: ACX4, 107629802, 107629823, ACX2, 107642578; acyl-CoA dehydrogenase: IBR3.
18. trans-Oct-2-enoyl-CoA <=> (S)-3-Hydroxyoctanoyl-CoA. (S)-3-Hydroxyoctanoyl-CoA <=> trans-Oct-2-enoyl-CoA + H2O (R04746, EC 4.2.1.17). Catalysed by enoyl-CoA hydratase: ECHIA; enoyl-CoA hydratase/3-hydroxyacyl-CoA dehydrogenase: 107636178, MFP2, AIM1.
19. (S)-3-Hydroxyoctanoyl-CoA <=> 3-Oxooctanoyl-CoA. (S)-3-Hydroxyoctanoyl-CoA + NAD+ <=> 3-Oxooctanoyl-CoA + NADH + H+ (R04745, EC 1.1.1.211, 1.1.1.35). Catalysed by enoyl-CoA hydratase/3-hydroxyacyl-CoA dehydrogenase: 107636178, MFP2, AIM1.
20. 3-Oxooctanoyl-CoA <=> Hexanoyl-CoA + Acetyl-CoA. Hexanoyl-CoA + Acetyl-CoA <=> CoA + 3-Oxooctanoyl-CoA (R04747, EC 2.3.1.16). Catalysed by acetyl-CoA acyltransferase 1: 107625546, 107627493.
21. Hexanoyl-CoA <=> trans-Hex-2-enoyl-CoA. Hexanoyl-CoA + FAD <=> trans-Hex-2-enoyl-CoA + FADH2 (R04751, EC 1.3.3.6, 1.3.8.7). Catalysed by acyl-CoA oxidase: ACX4, 107629802, 107629823, ACX2, 107642578; acyl-CoA dehydrogenase: IBR3.
22. trans-Hex-2-enoyl-CoA <=> (S)-Hydroxyhexanoyl-CoA. (S)-Hydroxyhexanoyl-CoA <=> trans-Hex-2-enoyl-CoA + H2O (R04749, EC 4.2.1.17). Catalysed by enoyl-CoA hydratase: ECHIA; enoyl-CoA hydratase/3-hydroxyacyl-CoA dehydrogenase: 107636178, MFP2, AIM1.
23. (S)-Hydroxyhexanoyl-CoA <=> 3-Oxohexanoyl-CoA. (S)-Hydroxyhexanoyl-CoA + NAD+ <=> 3-Oxohexanoyl-CoA + NADH + H+ (R04748, EC 1.1.1.211, 1.1.1.35). Catalysed by enoyl-CoA hydratase/3-hydroxyacyl-CoA dehydrogenase: 107636178, MFP2, AIM1.
24. 3-Oxohexanoyl-CoA <=> Butanoyl-CoA + Acetyl-CoA. Acetyl-CoA + Butanoyl-CoA <=> CoA + 3-Oxohexanoyl-CoA (R01177, EC 2.3.1.16, 2.3.1.9). Catalysed by acetyl-CoA C-acetyltransferase: 107609026, 107636927; acetyl-CoA acyltransferase 1: 107625546, 107627493.
25. Butanoyl-CoA <=> Crotonoyl-CoA. Butanoyl-CoA + FAD <=> FADH2 + Crotonoyl-CoA (R01175, EC 1.3.3.6, 1.3.8.7). Catalysed by acyl-CoA oxidase: ACX4, 107629802, 107629823, ACX2, 107642578; acyl-CoA dehydrogenase: IBR3.
26. Crotonoyl-CoA <=> (S)-3-Hydroxybutanoyl-CoA. (S)-3-Hydroxybutanoyl-CoA <=> Crotonoyl-CoA + H2O (R03026, EC 4.2.1.17). Catalysed by enoyl-CoA hydratase: ECHIA; enoyl-CoA hydratase/3-hydroxyacyl-CoA dehydrogenase: 107636178, MFP2, AIM1.
27. (S)-3-Hydroxybutanoyl-CoA <=> Acetoacetyl-CoA. (S)-3-Hydroxybutanoyl-CoA + NAD+ <=> Acetoacetyl-CoA + NADH + H+ (R01975, EC 1.1.1.35). Catalysed by enoyl-CoA hydratase/3-hydroxyacyl-CoA dehydrogenase: 107636178, MFP2, AIM1.
28. Acetoacetyl-CoA <=> Acetyl-CoA. 2 Acetyl-CoA <=> CoA + Acetoacetyl-CoA (R00238, EC 2.3.1.16, 2.3.1.9). Catalysed by acetyl-CoA C-acetyltransferase: 107609026, 107636927; acetyl-CoA acyltransferase 1: 107625546, 107627493.

## Phytosterol biosynthesis, squalene 2,3-epoxide => campesterol/sitosterol (module M00917, complete in this genome)
1. (S)-2,3-Epoxysqualene <=> Cycloartenol (R03200, EC 5.4.99.8). Catalysed by cycloartenol synthase: 107622483, 107641333, 107644501.
2. Cycloartenol <=> 24-Methylidenecycloartanol. Cycloartenol + S-Adenosyl-L-methionine <=> 24-Methylidenecycloartanol + S-Adenosyl-L-homocysteine (R07481, EC 2.1.1.41). Catalysed by sterol 24-C-methyltransferase: 107622756, 107630475.
3. 24-Methylidenecycloartanol <=> 3beta-Hydroxy-4beta,14alpha-dimethyl-9beta,19-cyclo-5alpha-ergost-24(24(1))-en-4alpha-carboxylate. 24-Methylidenecycloartanol + 6 Ferrocytochrome b5 + 3 Oxygen + 6 H+ <=> 3beta-Hydroxy-4beta,14alpha-dimethyl-9beta,19-cyclo-5alpha-ergost-24(24(1))-en-4alpha-carboxylate + 6 Ferricytochrome b5 + 4 H2O (R12377, EC 1.14.18.10). Catalysed by plant 4,4-dimethylsterol C-4alpha-methyl-monooxygenase: 107623619, 107630595.
4. 3beta-Hydroxy-4beta,14alpha-dimethyl-9beta,19-cyclo-5alpha-ergost-24(24(1))-en-4alpha-carboxylate <=> Cycloeucalenone. 3beta-Hydroxy-4beta,14alpha-dimethyl-9beta,19-cyclo-5alpha-ergost-24(24(1))-en-4alpha-carboxylate + NAD+ <=> Cycloeucalenone + NADH + CO2 + H+ (R12371, EC 1.1.1.418). Catalysed by plant 3beta-hydroxysteroid-4alpha-carboxylate 3-dehydrogenase: 107620898, 107623291, 107628972.
5. Cycloeucalenone <=> Cycloeucalenol. Reaction R12399. No gene is listed for this step.
6. Cycloeucalenol <=> Obtusifoliol (R03775, EC 5.5.1.9). Catalysed by cycloeucalenol cycloisomerase: 107612057, 107623410.
7. Obtusifoliol <=> 4alpha-Methyl-5alpha-ergosta-8,14,24(28)-trien-3beta-ol. Obtusifoliol + 3 [Reduced NADPH---hemoprotein reductase] + 3 Oxygen <=> 4alpha-Methyl-5alpha-ergosta-8,14,24(28)-trien-3beta-ol + Formate + 3 [Oxidized NADPH---hemoprotein reductase] + 4 H2O (R05731, EC 1.14.14.154). Catalysed by sterol 14alpha-demethylase: CYP51G1 (107624804).
8. 4alpha-Methyl-5alpha-ergosta-8,14,24(28)-trien-3beta-ol <=> 4alpha-Methylfecosterol. 4alpha-Methyl-5alpha-ergosta-8,14,24(28)-trien-3beta-ol + NADPH + H+ <=> 4alpha-Methylfecosterol + NADP+ (R07483, EC 1.3.1.70). Catalysed by Delta14-sterol reductase: 107617826, 107626417, 107639617.
9. 4alpha-Methylfecosterol <=> 24-Methylenelophenol (R07484, EC 5.3.3.5). Catalysed by cholestenol Delta-isomerase: HYD1 (107623149).
10. 24-Methylenelophenol <=> 24-Ethylidenelophenol. S-Adenosyl-L-methionine + 24-Methylenelophenol <=> S-Adenosyl-L-homocysteine + 24-Ethylidenelophenol (R05776, EC 2.1.1.143). Catalysed by 24-methylenesterol C-methyltransferase: 107609799.
11. 24-Ethylidenelophenol <=> 4alpha-Carboxy-stigmasta-7,24(24(1))-dien-3beta-ol. 24-Ethylidenelophenol + 6 Ferrocytochrome b5 + 3 Oxygen + 6 H+ <=> 4alpha-Carboxy-stigmasta-7,24(24(1))-dien-3beta-ol + 6 Ferricytochrome b5 + 4 H2O (R12379, EC 1.14.18.11). Catalysed by plant 4alpha-monomethylsterol monooxygenase: 107631446, 107643518.
12. 4alpha-Carboxy-stigmasta-7,24(24(1))-dien-3beta-ol <=> Avenastenone. 4alpha-Carboxy-stigmasta-7,24(24(1))-dien-3beta-ol + NAD+ <=> Avenastenone + NADH + CO2 + H+ (R12376, EC 1.1.1.418). Catalysed by plant 3beta-hydroxysteroid-4alpha-carboxylate 3-dehydrogenase: 107620898, 107623291, 107628972.
13. Avenastenone <=> Delta7-Avenasterol. Reaction R12401. No gene is listed for this step.
14. Delta7-Avenasterol <=> 5-Dehydroavenasterol. Delta7-Avenasterol + 2 Ferrocytochrome b5 + Oxygen + 2 H+ <=> 5-Dehydroavenasterol + 2 Ferricytochrome b5 + 2 H2O (R07486, EC 1.14.19.20). Catalysed by Delta7-sterol 5-desaturase: 107623531, 107637475.
15. 5-Dehydroavenasterol <=> Isofucosterol (R07487, EC 1.3.1.21). Catalysed by 7-dehydrocholesterol reductase: DWF5 (107638378).
16. Isofucosterol <=> beta-Sitosterol. Isofucosterol + NADPH + H+ <=> beta-Sitosterol + NADP+ (R07488, EC 1.3.1.-). Catalysed by Delta24-sterol reductase: DWF1 (107628731).
17. From the product of step 9: 24-Methylenelophenol <=> 3beta-Hydroxyergosta-7,24(24(1))-dien-4alpha-carboxylate. 24-Methylenelophenol + 6 Ferrocytochrome b5 + 3 Oxygen + 6 H+ <=> 3beta-Hydroxyergosta-7,24(24(1))-dien-4alpha-carboxylate + 6 Ferricytochrome b5 + 4 H2O (R12378, EC 1.14.18.11). Catalysed by plant 4alpha-monomethylsterol monooxygenase: 107631446, 107643518.
18. 3beta-Hydroxyergosta-7,24(24(1))-dien-4alpha-carboxylate <=> Episterone. 3beta-Hydroxyergosta-7,24(24(1))-dien-4alpha-carboxylate + NAD+ <=> Episterone + NADH + CO2 + H+ (R12375, EC 1.1.1.418). Catalysed by plant 3beta-hydroxysteroid-4alpha-carboxylate 3-dehydrogenase: 107620898, 107623291, 107628972.
19. Episterone <=> Episterol. Reaction R12400. No gene is listed for this step.
20. Episterol <=> 5-Dehydroepisterol. Episterol + 2 Ferrocytochrome b5 + Oxygen + 2 H+ <=> 5-Dehydroepisterol + 2 Ferricytochrome b5 + 2 H2O (R07491, EC 1.14.19.20). Catalysed by Delta7-sterol 5-desaturase: 107623531, 107637475.
21. 5-Dehydroepisterol <=> 24-Methylenecholesterol (R07492, EC 1.3.1.21). Catalysed by 7-dehydrocholesterol reductase: DWF5.
22. 24-Methylenecholesterol <=> Campesterol. 24-Methylenecholesterol + NADPH + H+ <=> Campesterol + NADP+ (R07493, EC 1.3.1.-). Catalysed by Delta24-sterol reductase: DWF1.

## Jasmonic acid biosynthesis (module M00113, complete in this genome)
1. (9Z,12Z,15Z)-Octadecatrienoic acid <=> 13(S)-HPOT. (9Z,12Z,15Z)-Octadecatrienoic acid + Oxygen <=> 13(S)-HPOT (R07869, EC 1.13.11.12). Catalysed by lipoxygenase: 107605495, 107616733, 107617859, 107627453, 107628999, 107629000, 107631225, LOX6 (107632005), 107646151.
2. 13(S)-HPOT <=> (9Z,15Z)-(13S)-12,13-Epoxyoctadeca-9,11,15-trienoic acid. 13(S)-HPOT <=> (9Z,15Z)-(13S)-12,13-Epoxyoctadeca-9,11,15-trienoic acid + H2O (R07863, EC 4.2.1.92). Catalysed by hydroperoxide dehydratase: 107605716, 107610169, 107620751, 107628946.
3. (9Z,15Z)-(13S)-12,13-Epoxyoctadeca-9,11,15-trienoic acid <=> (9S,13S,15Z)-12-Oxophyto-10,15-dienoate (R03402, EC 5.3.99.6). Catalysed by allene oxide cyclase: 107614735, 107623642, 107635545, 107643776.
4. (9S,13S,15Z)-12-Oxophyto-10,15-dienoate <=> (9S,13S,15Z)-12-Oxo-10,11-dihydrophyto-15-enoate. (9S,13S,15Z)-12-Oxo-10,11-dihydrophyto-15-enoate + NADP+ <=> (9S,13S,15Z)-12-Oxophyto-10,15-dienoate + NADPH + H+ (R03401, EC 1.3.1.42). Catalysed by 12-oxophytodienoic acid reductase: 107605447, 107609630, 107643224, 107643225, 107643226, OPR3 (107643619).
5. (9S,13S,15Z)-12-Oxo-10,11-dihydrophyto-15-enoate <=> OPC8-CoA. ATP + (9S,13S,15Z)-12-Oxo-10,11-dihydrophyto-15-enoate + CoA <=> AMP + Diphosphate + OPC8-CoA (R07887, EC 6.2.1.-). Catalysed by OPC-8:0 CoA ligase 1: 107619050, 107621422.
6. OPC8-CoA <=> trans-2-Enoyl-OPC8-CoA. OPC8-CoA + FAD <=> trans-2-Enoyl-OPC8-CoA + FADH2 (R07888, EC 1.3.3.6). Catalysed by acyl-CoA oxidase: ACX4, 107629802, 107629823, ACX2, 107642578.
7. trans-2-Enoyl-OPC8-CoA => 3-Oxo-OPC8-CoA. 3-Hydroxy-OPC8-CoA <=> trans-2-Enoyl-OPC8-CoA + H2O (R07889, EC 4.2.1.17). Catalysed by enoyl-CoA hydratase/3-hydroxyacyl-CoA dehydrogenase: 107636178, MFP2, AIM1. Alternatively: 3-Hydroxy-OPC8-CoA + NAD+ <=> 3-Oxo-OPC8-CoA + NADH + H+ (R07890, EC 1.1.1.211, 1.1.1.35). Catalysed by enoyl-CoA hydratase/3-hydroxyacyl-CoA dehydrogenase: 107636178, MFP2, AIM1.
8. 3-Oxo-OPC8-CoA <=> OPC6-CoA. OPC6-CoA + Acetyl-CoA <=> CoA + 3-Oxo-OPC8-CoA (R07891, EC 2.3.1.16). Catalysed by acetyl-CoA acyltransferase 1: 107625546, 107627493.
9. OPC6-CoA <=> trans-2-Enoyl-OPC6-CoA. OPC6-CoA + FAD <=> trans-2-Enoyl-OPC6-CoA + FADH2 (R07892, EC 1.3.3.6). Catalysed by acyl-CoA oxidase: ACX4, 107629802, 107629823, ACX2, 107642578.
10. trans-2-Enoyl-OPC6-CoA => 3-Oxo-OPC6-CoA. 3-Hydroxy-OPC6-CoA <=> trans-2-Enoyl-OPC6-CoA + H2O (R07893, EC 4.2.1.17). Catalysed by enoyl-CoA hydratase/3-hydroxyacyl-CoA dehydrogenase: 107636178, MFP2, AIM1. Alternatively: 3-Hydroxy-OPC6-CoA + NAD+ <=> 3-Oxo-OPC6-CoA + NADH + H+ (R07894, EC 1.1.1.211, 1.1.1.35). Catalysed by enoyl-CoA hydratase/3-hydroxyacyl-CoA dehydrogenase: 107636178, MFP2, AIM1.
11. 3-Oxo-OPC6-CoA <=> OPC4-CoA. OPC4-CoA + Acetyl-CoA <=> CoA + 3-Oxo-OPC6-CoA (R07895, EC 2.3.1.16). Catalysed by acetyl-CoA acyltransferase 1: 107625546, 107627493.
12. OPC4-CoA <=> trans-2-Enoyl-OPC4-CoA. OPC4-CoA + FAD <=> trans-2-Enoyl-OPC4-CoA + FADH2 (R07896, EC 1.3.3.6). Catalysed by acyl-CoA oxidase: ACX4, 107629802, 107629823, ACX2, 107642578.
13. trans-2-Enoyl-OPC4-CoA => 3-Oxo-OPC4-CoA. 3-Hydroxy-OPC4-CoA <=> trans-2-Enoyl-OPC4-CoA + H2O (R07897, EC 4.2.1.17). Catalysed by enoyl-CoA hydratase/3-hydroxyacyl-CoA dehydrogenase: 107636178, MFP2, AIM1. Alternatively: 3-Hydroxy-OPC4-CoA + NAD+ <=> 3-Oxo-OPC4-CoA + NADH + H+ (R07898, EC 1.1.1.211, 1.1.1.35). Catalysed by enoyl-CoA hydratase/3-hydroxyacyl-CoA dehydrogenase: 107636178, MFP2, AIM1.
14. 3-Oxo-OPC4-CoA <=> (+)-7-Isojasmonic acid CoA. (+)-7-Isojasmonic acid CoA + Acetyl-CoA <=> CoA + 3-Oxo-OPC4-CoA (R07899, EC 2.3.1.16). Catalysed by acetyl-CoA acyltransferase 1: 107625546, 107627493.
15. (+)-7-Isojasmonic acid CoA <=> (+)-7-Isojasmonic acid. Reaction R07902. No gene is listed for this step.

## N-glycan precursor biosynthesis (module M00055, complete in this genome)
1. Dolichyl phosphate <=> N-Acetyl-D-glucosaminyldiphosphodolichol. UDP-N-acetyl-alpha-D-glucosamine + Dolichyl phosphate <=> UMP + N-Acetyl-D-glucosaminyldiphosphodolichol (R05969, EC 2.7.8.15). Catalysed by UDP-N-acetylglucosamine--dolichyl-phosphate N-acetylglucosaminephosphotransferase: 107625413.
2. N-Acetyl-D-glucosaminyldiphosphodolichol <=> N,N'-Chitobiosyldiphosphodolichol. UDP-N-acetyl-D-glucosamine + N-Acetyl-D-glucosaminyldiphosphodolichol <=> UDP + N,N'-Chitobiosyldiphosphodolichol (R05970, EC 2.4.1.141). Catalysed by beta-1,4-N-acetylglucosaminyltransferase: 107638853; beta-1,4-N-acetylglucosaminyltransferase: 107623971.
3. N,N'-Chitobiosyldiphosphodolichol <=> (GlcNAc)2 (Man)1 (PP-Dol)1. GDP-D-mannose + N,N'-Chitobiosyldiphosphodolichol <=> GDP + G00003 (R05972, EC 2.4.1.142). Catalysed by beta-1,4-mannosyltransferase: 107629906.
4. (GlcNAc)2 (Man)1 (PP-Dol)1 <=> (GlcNAc)2 (Man)2 (PP-Dol)1. GDP-D-mannose + G00003 <=> GDP + G00004 (R05973, EC 2.4.1.132). Catalysed by alpha-1,3/alpha-1,6-mannosyltransferase: 107609313, 107613290.
5. (GlcNAc)2 (Man)2 (PP-Dol)1 <=> (GlcNAc)2 (Man)3 (PP-Dol)1. GDP-D-mannose + G00004 <=> GDP + G00005 (R06238, EC 2.4.1.257). Catalysed by alpha-1,3/alpha-1,6-mannosyltransferase: 107609313, 107613290.
6. (GlcNAc)2 (Man)3 (PP-Dol)1 <=> (GlcNAc)2 (Man)4 (PP-Dol)1. G00005 + GDP-D-mannose <=> G10526 + GDP (R06127, EC 2.4.1.131). Catalysed by alpha-1,2-mannosyltransferase: LEW3 (107617989).
7. (GlcNAc)2 (Man)4 (PP-Dol)1 <=> (GlcNAc)2 (Man)5 (PP-Dol)1. G10526 + GDP-D-mannose <=> G00006 + GDP (R06128, EC 2.4.1.131). Catalysed by alpha-1,2-mannosyltransferase: LEW3.
8. (GlcNAc)2 (Man)5 (PP-Dol)1 <=> (GlcNAc)2 (Man)6 (PP-Dol)1. Dolichyl phosphate D-mannose + G00006 <=> Dolichyl phosphate + G10595 (R06258, EC 2.4.1.258). Catalysed by alpha-1,3-mannosyltransferase: ALG3 (107645621).
9. (GlcNAc)2 (Man)6 (PP-Dol)1 <=> (GlcNAc)2 (Man)7 (PP-Dol)1. Dolichyl phosphate D-mannose + G10595 <=> Dolichyl phosphate + G10596 (R06259, EC 2.4.1.259). Catalysed by alpha-1,2-mannosyltransferase: EBS3 (107630061).
10. (GlcNAc)2 (Man)7 (PP-Dol)1 <=> (GlcNAc)2 (Man)8 (PP-Dol)1. Dolichyl phosphate D-mannose + G10596 <=> Dolichyl phosphate + G10597 (R06260, EC 2.4.1.260). Catalysed by alpha-1,6-mannosyltransferase: ALG12 (107618752).
11. (GlcNAc)2 (Man)8 (PP-Dol)1 <=> (GlcNAc)2 (Man)9 (PP-Dol)1. Dolichyl phosphate D-mannose + G10597 <=> Dolichyl phosphate + G00007 (R06261, EC 2.4.1.261). Catalysed by alpha-1,2-mannosyltransferase: EBS3.
12. From the substrate of step 1: Dolichyl phosphate <=> Dolichyl beta-D-glucosyl phosphate. UDP-glucose + Dolichyl phosphate <=> UDP + Dolichyl beta-D-glucosyl phosphate (R01005, EC 2.4.1.117). Catalysed by dolichyl-phosphate beta-glucosyltransferase: 107635673.
13. Dolichyl beta-D-glucosyl phosphate + (GlcNAc)2 (Man)9 (PP-Dol)1 <=> (Glc)1 (GlcNAc)2 (Man)9 (PP-Dol)1. Dolichyl D-glucosyl phosphate + G00007 <=> Dolichyl phosphate + G10598 (R06262, EC 2.4.1.267). Catalysed by alpha-1,3-glucosyltransferase: 107609351, 107609909, 107646715.
14. (Glc)1 (GlcNAc)2 (Man)9 (PP-Dol)1 <=> (Glc)2 (GlcNAc)2 (Man)9 (PP-Dol)1. Dolichyl D-glucosyl phosphate + G10598 <=> Dolichyl phosphate + G10599 (R06263, EC 2.4.1.265). Catalysed by alpha-1,3-glucosyltransferase: 107638251.
15. (Glc)2 (GlcNAc)2 (Man)9 (PP-Dol)1 <=> (Glc)3 (GlcNAc)2 (Man)9 (PP-Dol)1. Dolichyl D-glucosyl phosphate + G10599 <=> Dolichyl phosphate + G00008 (R06264, EC 2.4.1.256). Catalysed by alpha-1,2-glucosyltransferase: ALG10 (107625566).

## Reductive pentose phosphate cycle (Calvin cycle) (module M00165, complete in this genome)
1. CO2 + D-Ribulose 1,5-bisphosphate <=> 3-Phospho-D-glycerate. D-Ribulose 1,5-bisphosphate + CO2 + H2O <=> 2 3-Phospho-D-glycerate (R00024, EC 4.1.1.39). Catalysed by ribulose-bisphosphate carboxylase large chain: 107627247, 107640853; ribulose-bisphosphate carboxylase small chain: 107623063, 107623099, 107635732, 107642447.
